One subsystem of 205920.11 (emmamglass/PATHGENN), a genome-scale metabolic model of Ehrlichia chaffeensis str. Arkansas: 13 reactions and 2 genes.
The model file names no subsystems; reactions are grouped by the subsystem or pathway that their identifiers have in BiGG, VMH, KEGG or MetaCyc, so a group may be only a fragment of its pathway.
Gene identifiers with a prefix, such as ech:ECH_0585, appear to be sequence matches in KEGG and can belong to other species.

reaction | equation | compartment | EC | gene rule | PMID
3-Hydroxyacyl-Coa Dehydrogenase (C16:0) | NADH + 3-Oxopalmitoyl-CoA + H+ ⇌ NAD + (S)-3-Hydroxyhexadecanoyl-CoA | cytosol | 1.1.1.211, 1.1.1.35 | ech:ECH_0585 | -
Enoyl-Coa Hydratase (C16:0) | (S)-3-Hydroxyhexadecanoyl-CoA ⇌ (2E)-Hexadecenoyl-CoA + H2O | cytosol | 4.2.1.17, 4.2.1.74 | dex:HWD60_13890 | -
3-Hydroxyacyl-Coa Dehydrogenase (C8:0) | 3-Oxooctanoyl-CoA + NADH + H+ ⇌ (S)-Hydroxyoctanoyl-CoA + NAD | cytosol | 1.1.1.211, 1.1.1.35 | ech:ECH_0585 | -
Enoyl-Coa Hydratase (C8:0) | (S)-Hydroxyoctanoyl-CoA ⇌ (2E)-Octenoyl-CoA + H2O | cytosol | 4.2.1.17, 4.2.1.74 | dex:HWD60_13890 | -
3-Hydroxyacyl-Coa Dehydrogenase (C10:0) | 3-Oxodecanoyl-CoA + NADH + H+ ⇌ (S)-Hydroxydecanoyl-CoA + NAD | cytosol | 1.1.1.211, 1.1.1.35 | ech:ECH_0585 | -
Enoyl-Coa Hydratase (C10:0) | (S)-Hydroxydecanoyl-CoA ⇌ (2E)-Decenoyl-CoA + H2O | cytosol | 4.2.1.17, 4.2.1.74 | dex:HWD60_13890 | -
3-Hydroxyacyl-Coa Dehydrogenase (C12:0) | 3-Oxododecanoyl-CoA + NADH + H+ ⇌ (S)-3-Hydroxydodecanoyl-CoA + NAD | cytosol | 1.1.1.211, 1.1.1.35 | ech:ECH_0585 | -
Enoyl-Coa Hydratase (C12:0) | (S)-3-Hydroxydodecanoyl-CoA ⇌ (2E)-Dodecenoyl-CoA + H2O | cytosol | 4.2.1.17, 4.2.1.74 | dex:HWD60_13890 | -
3-Hydroxyacyl-Coa Dehydrogenase (C6:0) | 3-Oxohexanoyl-CoA + NADH + H+ ⇌ (S)-Hydroxyhexanoyl-CoA + NAD | cytosol | 1.1.1.211, 1.1.1.35 | ech:ECH_0585 | -
Enoyl-Coa Hydratase (C6:0) | (S)-Hydroxyhexanoyl-CoA ⇌ (2E)-Hexenoyl-CoA + H2O | cytosol | 4.2.1.-, 4.2.1.17, 4.2.1.74 | dex:HWD60_13890 | -
3-Hydroxyacyl-Coa Dehydrogenase (C14:0) | 3-Oxotetradecanoyl-CoA + NADH + H+ ⇌ (S)-3-Hydroxytetradecanoyl-CoA + NAD | cytosol | 1.1.1.211, 1.1.1.35 | ech:ECH_0585 | -
Enoyl-Coa Hydratase (C14:0) | (S)-3-Hydroxytetradecanoyl-CoA ⇌ (2E)-Tetradecenoyl-CoA + H2O | cytosol | 4.2.1.17, 4.2.1.74 | dex:HWD60_13890 | -
(3S)-3-Hydroxyacyl-CoA hydro-lyase | (S)-3-Hydroxyacyl-CoA ⇌ trans-2-Enoyl-CoA + H2O | cytosol | 4.2.1.-, 4.2.1.134, 4.2.1.17 | dex:HWD60_13890 | -

Subsystem: Fatty acid elongation